Transport in an organism or community that the file does not name
Subsystem of Terrimonas (asaldivar93/cobra), a genome-scale metabolic model of an organism or community that the file does not name. It holds 123 reactions and 275 genes.
The model file names no subsystems; reactions are grouped by the subsystem or pathway that their identifiers have in BiGG, VMH, KEGG or MetaCyc, so a group may be only a fragment of its pathway.

1. _RXN_16650_Teas
   C6 [cytosol] <-> CPD-17927 [periplasm] + Di trans poly cis Undecaprenyl diphosphate [periplasm]
   Genes: EG10748 or EG10605 or G7322 or G7668

2. _1852_RXN_Teas
   Ubiquinone [intramembrane] + 2 Hydroxidodioxidosulfidosulfate(1-) [cytosol] -> Tetrathionate [cytosol] + Ubiquinol [intramembrane]
   Genes: G-9553 or G-9552

3. _DIHYDROOROTATE_DEHYDROGENASE_RXN_Teas
   (S)-Dihydroorotate [cytosol] + Ubiquinone [intramembrane] <-> Ubiquinol [intramembrane] + Orotate [cytosol]
   Genes: EG10807 or AT5G23300

4. _L_LACTDEHYDROGFMN_RXN_Teas
   L-Lactate [cytosol] + Ubiquinone [intramembrane] -> Ubiquinol [intramembrane] + Pyruvate [cytosol]
   Genes: EG11963

5. _EX_PYRUVATE_Teas
   PYRUVATE [extracellular] <-> Pyruvate [cytosol]

6. _RXN_20917_Teas
   D-Lactate [cytosol] + Ubiquinone [intramembrane] -> Ubiquinol [intramembrane] + Pyruvate [cytosol]

7. _RXN0_6373_Teas
   D-Glucose [cytosol] + Ubiquinone [intramembrane] <-> Ubiquinol [intramembrane] + D Glucono 1 5 lactone [cytosol]
   Genes: EG10369

8. _RXN66_550_Teas
   Ubiquinone [intramembrane] + ETF-Reduced [cytosol] <-> Ubiquinol [intramembrane] + ETF-Oxidized [cytosol] + PROTON cy [cytosol]
   Genes: HS10326

9. _RXN_9558_Teas
   NADH [cytosol] + PROTON cy [cytosol] + a ( 2-trans-11-cis)-octadeca-2,11-dienoyl-[acyl-carrier protein] [cytosol] <-> Cis-octadec-11-enoyl-[acyl-carrier protein] (n-C18:1) [periplasm] + NAD+ [cytosol]
   Genes: EG11528

10. _NICOTINATE_DEHYDROGENASE_RXN_Teas
   Nicotinate [cytosol] + 2 Cytochromes-C-Oxidized [periplasm] + H2O [cytosol] <-> 6-Hydroxynicotinate [cytosol] + 2 PROTON cy [cytosol] + 2 a reduced c-type cytochrome [periplasm]
   Genes: G1G01-4212 or G1G01-4213

11. _CYTOCHROME_C_OXIDASE_RXN_Teas
   8 PROTON cy [cytosol] + O2 [cytosol] + 4 a reduced c-type cytochrome [periplasm] -> 4 PROTON pe [periplasm] + 2 H2O [cytosol] + 4 Cytochromes-C-Oxidized [periplasm]
   Genes: G-80517 or G-80518 or G-80513 or G-80514 or G-80515 or G-80516 or AT4G37830 or AT2G47380 or AT3G15640 or AT1G80230 or ATMG00730 or ATMG00160 or ATMG01360 or Q0045 or Q0250 or Q0275 or YGL187C or YNL052W or YHR051W or YMR256C or YLR395C or YDL067C or YLR038C or YGL191W or BSU14920 or BSU14910 or BSU14900 or BSU14890 or HS00026 or HS00027 or HS00028 or HS05494 or HS11312 or HS06090 or HS03462 or HS05010 or HS09158 or HS03606 or HS05498 or HS05077 or HS11040 or HS08711 or G-12464 or G-12465 or G-12466

12. _RXN_2861_Teas
   2 Cytochromes-C-Oxidized [periplasm] + Methanol [periplasm] -> 2 a reduced c-type cytochrome [periplasm] + Formaldehyde [cytosol] + 2 PROTON cy [cytosol]
   Genes: G-2982 or G-2981 or G-2984 or G-2983 or G-2988 or G-2987

13. _METHANE_MONOOXYGENASE_RXN_Teas
   Methane [periplasm] + NADH [cytosol] + O2 [cytosol] + PROTON cy [cytosol] -> Methanol [cytosol] + NAD+ [cytosol] + H2O [cytosol]
   Genes: G-2923 or G-2922 or G-2921 or G-2924 or G-2925 or G-2926 or G-2932 or G-2931 or G-2930 or G-2929 or G-2928 or G-2927 Closed in the default model.

14. _RXN_19739_Teas
   3'-phosphoadenosine 5'-{3-[(3R)-4-({3-[(2-{[(2E)-4-carboxybut-2-enoyl]sulfanyl}ethyl)amino]-3-oxopropyl}amino)-3-hydroxy-2,2-dimethyl-4-oxobutyl] dihydrogen diphosphate} [cytosol] + PROTON cy [cytosol] + Sodium [cytosol] -> CO2 [cytosol] + Crotonoyl-CoA [cytosol] + Sodium [periplasm]
   Genes: G-637 or G-636 or G-635 or G-634

15. _NADH_DEHYDROG_A_RXN_Teas
   Ubiquinone [intramembrane] + NADH [cytosol] + 5 PROTON cy [cytosol] <-> NAD+ [cytosol] + Ubiquinol [intramembrane] + 4 PROTON pe [periplasm]
   Genes: AT4G20150 or AT2G31490 or AT2G27730 or AT2G42310 or AT3G57785 or AT5G63510 or AT3G48680 or AT1G47260 or AT5G66510 or AT3G47930 or ATMG00516 or ATMG01120 or ATMG00665 or ATMG00513 or ATMG00060 or ATMG00510 or AT1G49140 or ATMG00070 or AT5G52840 or AT3G08610 or AT2G47690 or AT4G16450 or AT2G02050 or AT3G12260 or AT3G03100 or AT2G33220 or AT5G67590 or AT5G11770 or AT1G79010 or AT4G02580 or AT2G20360 or AT5G08530 or AT5G37510 or SYNPCC7942_1743 or SYNPCC7942_1344 or SYNPCC7942_1182 or SYNPCC7942_1181 or SYNPCC7942_1982 or SYNPCC7942_2234 or SYNPCC7942_0413 or SYNPCC7942_1345 or SYNPCC7942_1346 or SYNPCC7942_1180 or SYNPCC7942_1415 or SYNPCC7942_1343 or SYNPCC7942_1976 or SYNPCC7942_1977 or SYNPCC7942_2092 or SYNPCC7942_2091 or SYNPCC7942_2093 or SYNPCC7942_2094 or HS08459 or HS11253 or HS09641 or HS03332 or HS03864 or HS07258 or HS09799 or HS09048 or G66-32694 or HS08339 or HS00422 or HS00036 or HS00035 or HS00034 or HS00033 or HS00032 or HS00031 or HS00030 or HS00112 or HS05364 or HS03370 or HS16402 or HS05385 or HS06589 or HS04297 or HS09632 or HS00037 or HS05206 or G66-33023 or HS10204 or HS05539 or HS04875 or HS14193 or HS06786 or HS07466 or HS09335 or HS01908 or HS09208 or HS06175 or HS00843 or HS04271 or HS01679 or HS09306 or HS03223 or HS07729 or EG12083 or EG12084 or EG12086 or EG11774 or EG12087 or EG12089 or EG12093 or EG11773 or EG12092 or EG12091 or EG12090 or EG12088 or EG12082

16. _ATP_cy_syn_Teas
   ADP [cytosol] + Phosphate [cytosol] + 4 PROTON pe [periplasm] -> ATP [cytosol] + H2O [cytosol] + 3 PROTON cy [cytosol]

17. _TRANS_RXN0_226_Teas
   PROTON pe [periplasm] + N-(N-acetyl-4-O-(2-(acetylamino)-2-deoxy-beta-D-glucopyranosyl)-1,6-anhydro-beta-muramoyl)-L-alanyl-D-gamma-glutamyl-(6R)-6-carboxy-L-lysyl-D-alanine [periplasm] <-> PROTON cy [cytosol] + N-(N-acetyl-4-O-(2-(acetylamino)-2-deoxy-beta-D-glucopyranosyl)-1,6-anhydro-beta-muramoyl)-L-alanyl-D-gamma-glutamyl-(6R)-6-carboxy-L-lysyl-D-alanine [cytosol]
   Genes: EG12183

18. _EX_Pi_Teas
   PROTON pe [periplasm] + Phosphate [extracellular] -> PROTON cy [cytosol] + Phosphate [cytosol]

19. _EX_FE_2_Teas
   Fe2+ [extracellular] + PROTON pe [periplasm] -> Fe2+ [cytosol] + PROTON cy [cytosol]

20. _EX_NA__Teas
   Sodium [extracellular] + PROTON pe [periplasm] -> Sodium [cytosol] + PROTON cy [cytosol]

21. _EX_MG_2_Teas
   Magnesium [extracellular] + PROTON pe [periplasm] -> Magnesium [cytosol] + PROTON cy [cytosol]

22. _EX_CO_2_Teas
   Co2+ [extracellular] + PROTON pe [periplasm] -> Co2+ [cytosol] + PROTON cy [cytosol]

23. _EX_CL__Teas
   Chloride [extracellular] + PROTON pe [periplasm] -> Chloride [cytosol] + PROTON cy [cytosol]

24. _SULFITE_DEHYDROGENASE_RXN_Teas
   2 Cytochromes-C-Oxidized [periplasm] + Sulfite [cytosol] + H2O [cytosol] -> 2 a reduced c-type cytochrome [periplasm] + 2 PROTON cy [cytosol] + Sulfate [cytosol]
   Genes: G-9518 or G-9517

25. _HAONITRO_RXN_Teas
   Hydroxylamine [cytosol] + H2O [cytosol] + 4 Cytochromes-C-Oxidized [periplasm] -> 4 a reduced c-type cytochrome [periplasm] + 5 PROTON cy [cytosol] + Nitrite [cytosol]
   Genes: G-17991 or G-3842 or G-3841 or G-15259 or G-15258 or G-2864

26. _TRANS_RXN0_239_Teas
   Nitrate [periplasm] + Nitrite [cytosol] <-> Nitrate [cytosol] + Nitrite [periplasm]
   Genes: EG10642 or EG12153

27. _RXN_11236_Teas
   Nitrate [cytosol] + Ubiquinol [intramembrane] -> Ubiquinone [intramembrane] + Nitrite [cytosol] + H2O [cytosol]
   Genes: G-252 or G-251 or G-10240 Closed in the default model.

28. _11022_RXN_Teas
   2 Cytochromes-C-Oxidized [periplasm] + Ubiquinol [intramembrane] -> Ubiquinone [intramembrane] + 2 a reduced c-type cytochrome [periplasm] + 4 PROTON pe [periplasm]
   Genes: GQT-5779 or GQT-5777 or GQT-5778 or GQT-5776 or AT3G02090 or AT1G51980 or AT5G13430 or AT3G27240 or ATMG00220 or G-15262 or G3O-31243 or HS00029 or HS11349 or HS09867 or HS00277 or HS06753 or HS10708 or HS08128 or HS09077 or HS15855 or HS05111

29. _EX_CH4_Teas
   Methane [extracellular] <-> Methane [periplasm]

30. _RXN_12219_Teas
   Methane [periplasm] + Ubiquinol [intramembrane] + O2 [cytosol] -> Ubiquinone [intramembrane] + Methanol [periplasm] + H2O [periplasm]
   Genes: G-2941 or G-2943 or G-2945 Closed in the default model.

31. _EX_METOH_1_Teas
   Methanol [periplasm] -> Methanol [cytosol] Closed in the default model.

32. _EX_METOH_Teas
   Methanol [extracellular] -> Methanol [periplasm] Closed in the default model.

33. _EX_O2_Teas
   O2 [extracellular] <-> O2 [cytosol]

34. _EX_NO3_1_Teas
   Nitrate [extracellular] <-> Nitrate [periplasm]

35. _EX_NO3_Teas
   Nitrate [periplasm] + ATP [cytosol] + H2O [cytosol] -> Nitrate [cytosol] + ADP [cytosol] + Phosphate [cytosol] + PROTON cy [cytosol]

36. _EX_SO4_Teas
   Sulfate [extracellular] + ATP [cytosol] + H2O [cytosol] -> Sulfate [cytosol] + ADP [cytosol] + Phosphate [cytosol] + PROTON cy [cytosol]

37. _DALA_Teas
   D-Alanine [periplasm] <-> D-Alanine [cytosol]

38. _starch_Teas
   cyclodextrin [extracellular] <-> cyclodextrin [cytosol]

39. _TRANS_RXN_161_Teas
   Hpr-pi-phospho-L-histidines [cytosol] + Galactitol [periplasm] -> Galactitol 1-phosphate [cytosol] + Hpr-Histidine [cytosol]
   Genes: EG12414 or EG12415 or EG12416

40. _RXN_18028_Teas
   Teichoic-P-Gro-Glc [cytosol] + ATP [cytosol] + H2O [cytosol] -> Teichoic-P-Gro-Glc [periplasm] + ADP [cytosol] + Phosphate [cytosol] + PROTON cy [cytosol]
   Genes: BSU35710 or BSU35700

41. _6_3_2_16_RXN_Teas
   1-Phosphatidyl-2-O-D-Ala-Glycerol [periplasm] + Teichoic-P-Gro-Glc [periplasm] <-> 4-O-[{2-D-alanyl-(2R)-glycerophospho}n-((2R)-glycerylphospho)]-N-acetyl-beta-D-mannosaminyl-(1->4)-N-acetyl-alpha-D-glucosaminyl-diphospho-ditrans,octacis-undecaprenol [periplasm] + 1,2-diacyl-sn-glycero-3-phospho-(1'-sn-glycerol) [cytosol]
   Genes: BSU38510

42. _TEICHOICSYN8_RXN_Teas
   C6 [cytosol] + 4-O-[{2-D-alanyl-(2R)-glycerophospho}n-((2R)-glycerylphospho)]-N-acetyl-beta-D-mannosaminyl-(1->4)-N-acetyl-alpha-D-glucosaminyl-diphospho-ditrans,octacis-undecaprenol [periplasm] + H2O [periplasm] -> (2Z,6Z,10Z,14Z,18Z,22Z,26Z,30Z,34E,38E)-3,7,11,15,19,23,27,31,35,39,43-undecamethyltetratetraconta-2,6,10,14,18,22,26,30,34,38,42-undecaen-1-yl phosphate [cytosol] + Gro-P-Teichoic-peptidoglycan [periplasm] + 2 PROTON pe [periplasm] + Di trans poly cis Undecaprenyl diphosphate [periplasm]
   Genes: BSU35840 or BSU35650 or BSU35520

43. _RXN_18013_Teas
   D-Ala-DltC [cytosol] + 1,2-diacyl-sn-glycero-3-phospho-(1'-sn-glycerol) [cytosol] -> 1-Phosphatidyl-2-O-D-Ala-Glycerol [periplasm] + D-alanine-carrier-protein [cytosol]
   Genes: G-44675 or BSU38530 or G-44692 or G-44722

44. _RXN1G_474_Teas
   ATP [cytosol] + CPD1G-1354 [cytosol] + H2O [cytosol] -> ADP [cytosol] + CPD1G-1354 [periplasm] + Phosphate [cytosol] + PROTON cy [cytosol]
   Genes: G185E-5445

45. _RXN1G_473_Teas
   ATP [cytosol] + CPD1G-1353 [cytosol] + H2O [cytosol] -> ADP [cytosol] + CPD1G-1353 [periplasm] + Phosphate [cytosol] + PROTON cy [cytosol]
   Genes: G185E-5445

46. _RXN1G_472_Teas
   ATP [cytosol] + CPD1G-1346 [cytosol] + H2O [cytosol] -> ADP [cytosol] + CPD1G-1346 [periplasm] + Phosphate [cytosol] + PROTON cy [cytosol]
   Genes: G185E-5445

47. _RXN1G_470_Teas
   ATP [cytosol] + CPD1G-1345 [cytosol] + H2O [cytosol] -> ADP [cytosol] + CPD1G-1345 [periplasm] + Phosphate [cytosol] + PROTON cy [cytosol]
   Genes: G185E-5445

48. _RXN1G_137_Teas
   ATP [cytosol] + CPD1G-1344 [cytosol] + H2O [cytosol] -> ADP [cytosol] + CPD1G-1344 [periplasm] + Phosphate [cytosol] + PROTON cy [cytosol]
   Genes: G185E-5445

49. _EX_L_ALPHA_ALANINE_Teas
   L-ALPHA-ALANINE [extracellular] <-> L-Alanine [cytosol]

50. _EX_ARG_Teas
   ARG [extracellular] <-> L-Arginine [cytosol]

51. _EX_ASN_Teas
   ASN [extracellular] <-> L-Asparagine [cytosol]

52. _EX_L_ASPARTATE_Teas
   L-ASPARTATE [extracellular] <-> 1-deoxy-1-(N6-lysino)-D-fructose [cytosol]

53. _EX_CYS_Teas
   CYS [extracellular] <-> L-Cysteine [cytosol]

54. _EX_GLT_Teas
   GLT [extracellular] <-> L-Glutamate [cytosol]

55. _EX_GLN_Teas
   GLN [extracellular] <-> L-Glutamine [cytosol]

56. _EX_HIS_Teas
   HIS [extracellular] <-> L-Histidine [cytosol]

57. _EX_GLY_Teas
   GLY [extracellular] <-> Glycine [cytosol]

58. _GLY_Teas
   Glycine [cytosol] <-> Glycine [periplasm]

59. _EX_ILE_Teas
   ILE [extracellular] <-> L-Isoleucine [cytosol]

60. _EX_LEU_Teas
   LEU [extracellular] <-> L-Leucine [cytosol]

61. _EX_LYS_Teas
   LYS [extracellular] <-> L-Lysine [cytosol]

62. _EX_PHE_Teas
   PHE [extracellular] <-> L-Phenylalanine [cytosol]

63. _EX_PRO_Teas
   PRO [extracellular] <-> L-Proline [cytosol]

64. _EX_SER_Teas
   SER [extracellular] <-> L-Serine [cytosol]

65. _EX_THR_Teas
   THR [extracellular] <-> L-Threonine [cytosol]

66. _EX_TRP_Teas
   TRP [extracellular] <-> L-Tryptophan [cytosol]

67. _EX_TYR_Teas
   TYR [extracellular] <-> L-Tyrosine [cytosol]

68. _EX_VAL_Teas
   VAL [extracellular] <-> L-Valine [cytosol]

69. _EX_RIBOSE_5P_Teas
   RIBOSE-5P [extracellular] <-> D-Ribose 5-phosphate [cytosol]

70. _EX_FRUCTOSE_16_DIPHOSPHATE_Teas
   FRUCTOSE-16-DIPHOSPHATE [extracellular] <-> 1,6-di-O-phosphono-beta-D-fructofuranose [cytosol]

71. _EX_FRUCTOSE_6P_Teas
   FRUCTOSE-6P [extracellular] <-> Beta-D-Fructose 6-phosphate [cytosol]

72. _EX_GAP_Teas
   GAP [extracellular] <-> Glyceraldehyde 3-phosphate [cytosol]

73. _EX_CPD_2961_Teas
   CPD-2961 [extracellular] <-> 6-Phospho-D-gluconate [cytosol]

74. _EX_2_KETO_3_DEOXY_6_P_GLUCONATE_Teas
   2-KETO-3-DEOXY-6-P-GLUCONATE [extracellular] <-> 2-Dehydro-3-deoxy-D-gluconate 6-phosphate [cytosol]

75. _EX_G3P_Teas
   G3P [extracellular] <-> 3-Phospho-D-glycerate [cytosol]

76. _EX_PHOSPHO_ENOL_PYRUVATE_Teas
   PHOSPHO-ENOL-PYRUVATE [extracellular] <-> Phosphoenolpyruvate [cytosol]

77. _EX_ACETYL_COA_Teas
   ACETYL-COA [extracellular] <-> Acetyl-CoA [cytosol]

78. _EX_SUC_Teas
   SUC [extracellular] <-> Succinate [cytosol]

79. _R601_RXN_Teas
   Fumarate [cytosol] + Menaquinol [intramembrane] <-> Menaquinone [intramembrane] + Succinate [cytosol]
   Genes: EG10330 or EG10331 or EG10332 or EG10333 or HP0193 or HP0192 or HP0191

80. _RXNI_3_Teas
   L-Malate [cytosol] + Menaquinone [intramembrane] -> Menaquinol [intramembrane] + Oxaloacetate [cytosol]
   Genes: HP0086

81. _EX_Menaquinols_Teas
   Menaquinols [extracellular] <-> Menaquinol [intramembrane]

82. _RXN0_6259_Teas
   3 Menaquinone [intramembrane] + Protoporphyrinogen IX [cytosol] -> Protoporphyrin [cytosol] + 3 Menaquinol [intramembrane]
   Genes: EG11485

83. _SUCCINATE_DEHYDROGENASE_UBIQUINONE_RXN_Teas
   Succinate [cytosol] + Ubiquinone [intramembrane] -> Ubiquinol [intramembrane] + Fumarate [cytosol]
   Genes: EG10934 or EG10933 or EG10932 or EG10931 or YDR178W or YKL141W or YKL148C or YLL041C or HS04095 or HS01106 or HS07690 or HS07014 or AT5G66760 or AT5G40650 or AT5G09600 or AT4G32210 or AT2G46505 or AT1G47420 or AT1G08480 or AT5G62575 or AT3G47833 or AT2G46390

84. _EX_FUM_Teas
   FUM [extracellular] <-> Fumarate [cytosol]

85. _EX_MAL_Teas
   MAL [extracellular] <-> L-Malate [cytosol]

86. _MALATE_DEHYDROGENASE_ACCEPTOR_RXN_Teas
   L-Malate [cytosol] + Ubiquinone [intramembrane] -> Ubiquinol [intramembrane] + Oxaloacetate [cytosol]
   Genes: EG12069

87. _EX_CIT_Teas
   CIT [extracellular] <-> Citrate [cytosol]

88. _EX_GLYCERATE_Teas
   GLYCERATE [extracellular] <-> (R)-Glycerate [cytosol]

89. _EX_PPI_Teas
   PPI [extracellular] <-> Diphosphate [cytosol]

90. _EX_THIAMINE_PYROPHOSPHATE_Teas
   THIAMINE-PYROPHOSPHATE [extracellular] <-> Thiamine diphosphate [cytosol]

91. _EX_RIBOFLAVIN_Teas
   RIBOFLAVIN [extracellular] <-> Riboflavin [cytosol]

92. _EX_ADENOSYLCOBALAMIN_Teas
   ADENOSYLCOBALAMIN [extracellular] <-> Adenosylcobalamin [cytosol]

93. _EX_Ubiquinols_Teas
   Ubiquinols [extracellular] <-> Ubiquinol [intramembrane]

94. _EX_CO_A_Teas
   CO-A [extracellular] <-> CoA [cytosol]

95. _EX_FMN_Teas
   FMN [extracellular] <-> FMN [cytosol]

96. _EX_10_FORMYL_THF_Teas
   10-FORMYL-THF [extracellular] <-> 10-Formyltetrahydrofolate [cytosol]

97. _EX_FAD_Teas
   FAD [extracellular] <-> FAD [cytosol]

98. _EX_2_OCTAPRENYLPHENOL_Teas
   2-OCTAPRENYLPHENOL [extracellular] <-> 2-Octaprenylphenol [cytosol]

99. _EX_METHYLENE_THF_Teas
   METHYLENE-THF [extracellular] <-> 5,10-Methylenetetrahydrofolate [cytosol]

100. _EX_PYRIDOXAL_PHOSPHATE_Teas
   PYRIDOXAL_PHOSPHATE [extracellular] <-> Pyridoxal 5'-phosphate [cytosol]

101. _EX_S_ADENOSYLMETHIONINE_Teas
   S-ADENOSYLMETHIONINE [extracellular] <-> (S)-S-adenosyl-L-methionine [cytosol]

102. _ADOMET_DMK_METHYLTRANSFER_RXN_Teas
   2-Demethylmenaquinol 8 [cytosol] + (S)-S-adenosyl-L-methionine [cytosol] -> S-Adenosyl-L-homocysteine [cytosol] + PROTON cy [cytosol] + Menaquinol [intramembrane]
   Genes: EG11473

103. _DHHB_MELTRANSFER_RXN_Teas
   2-Octaprenyl-3-methyl-5-hydroxy-6-methoxy-1,4-benzoquinol [cytosol] + (S)-S-adenosyl-L-methionine [cytosol] -> S-Adenosyl-L-homocysteine [cytosol] + Ubiquinol [intramembrane] + PROTON cy [cytosol]

104. _EX_THF_Teas
   THF [extracellular] <-> 5,6,7,8-Tetrahydrofolate [cytosol]

105. _EX_PROTOHEME_Teas
   PROTOHEME [extracellular] <-> Protoheme [cytosol]

106. _EX_GDP_MANNOSE_Teas
   GDP-MANNOSE [extracellular] <-> GDP-D-mannose [cytosol]

107. _EX_Glycogens_Teas
   Glycogens [extracellular] <-> Glycogen [cytosol]

108. _EX_SUCROSE_Teas
   SUCROSE [extracellular] <-> Sucrose [cytosol]

109. _EX_NITROGEN_MOLECULE_Teas
   NITROGEN-MOLECULE [extracellular] <-> Nitrogen [periplasm]

110. _EX_HYDROGEN_MOLECULE_Teas
   HYDROGEN-MOLECULE [extracellular] <-> H2 [cytosol]

111. _EX_ETOH_Teas
   ETOH [extracellular] <-> Ethanol [cytosol]

112. _EX_PROPIONATE_Teas
   PROPIONATE [extracellular] <-> CH3-CH2-COO(-) [cytosol]

113. _EX_CPD_10353_Teas
   CPD-10353 [extracellular] <-> R Acetoin [cytosol]

114. _EX_BUTANEDIOL_Teas
   BUTANEDIOL [extracellular] <-> (2R,3R)-butane-2,3-diol [cytosol]

115. _EX_BUTANOL_Teas
   BUTANOL [extracellular] <-> 1-Butanol [cytosol]

116. _EX_ACETONE_Teas
   ACETONE [extracellular] <-> Acetone [cytosol]

117. _EX_FORMATE_Teas
   FORMATE [extracellular] <-> Formate [cytosol]

118. _EX_CARBON_DIOXIDE_Teas
   CARBON-DIOXIDE [extracellular] <-> CO2 [cytosol]

119. _EX_ACET_Teas
   ACET [extracellular] <-> Acetate [cytosol]

120. _EX_BUTYRIC_ACID_Teas
   BUTYRIC_ACID [extracellular] <-> 1-butanoate [cytosol]

121. _EX_CARBON_MONOXIDE_Teas
   CARBON-MONOXIDE [extracellular] <-> Carbon monoxide [cytosol]

122. _EX_PUTRESCINE_Teas
   PUTRESCINE [extracellular] <-> Putrescine [cytosol]

123. _EX_Poly_Hydroxybutyrate_Teas
   Poly-Hydroxybutyrate [extracellular] <-> PHB [cytosol]

Genes: EG11528, EG10748, EG10605, G7322, G7668, G-2941, G-2943, G-2945, G-2982, G-2981, G-2984, G-2983, G-2988, G-2987, G-9518, G-9517, G1G01-4212, G1G01-4213, G-9553, G-9552, HP0086, BSU35840, BSU35650, BSU35520, EG11473, G-2923, G-2922, G-2921, G-2924, G-2925, G-2926, G-2932, G-2931, G-2930, G-2929, G-2928, G-2927, EG12069, EG10807, AT5G23300, EG11963, EG11485, G-17991, G-3842, G-3841, G-15259, G-15258, G-2864, EG10330, EG10331, EG10332, EG10333, HP0193, HP0192, HP0191, EG10369, G-252, G-251, G-10240, G-637, G-636, G-635, G-634, GQT-5779, GQT-5777, GQT-5778, GQT-5776, AT3G02090, AT1G51980, AT5G13430, AT3G27240, ATMG00220, G-15262, G3O-31243, HS00029, HS11349, HS09867, HS00277, HS06753, HS10708, HS08128, HS09077, HS15855, HS05111, EG10934, EG10933, EG10932, EG10931, YDR178W, YKL141W, YKL148C, YLL041C, HS04095, HS01106, HS07690, HS07014, AT5G66760, AT5G40650, AT5G09600, AT4G32210, AT2G46505, AT1G47420, AT1G08480, AT5G62575, AT3G47833, AT2G46390, G-80517, G-80518, G-80513, G-80514, G-80515, G-80516, AT4G37830, AT2G47380, AT3G15640, AT1G80230, ATMG00730, ATMG00160, ATMG01360, Q0045, Q0250, Q0275, YGL187C, YNL052W, YHR051W, YMR256C, YLR395C, YDL067C, YLR038C, YGL191W, BSU14920, BSU14910, BSU14900, BSU14890, HS00026, HS00027, HS00028, HS05494, HS11312, HS06090, HS03462, HS05010, HS09158, HS03606, HS05498, HS05077, HS11040, HS08711, G-12464, G-12465, G-12466, AT4G20150, AT2G31490, AT2G27730, AT2G42310, AT3G57785, AT5G63510, AT3G48680, AT1G47260, AT5G66510, AT3G47930, ATMG00516, ATMG01120, ATMG00665, ATMG00513, ATMG00060, ATMG00510, AT1G49140, ATMG00070, AT5G52840, AT3G08610, AT2G47690, AT4G16450, AT2G02050, AT3G12260, AT3G03100, AT2G33220, AT5G67590, AT5G11770, AT1G79010, AT4G02580, AT2G20360, AT5G08530, AT5G37510, SYNPCC7942_1743, SYNPCC7942_1344, SYNPCC7942_1182, SYNPCC7942_1181, SYNPCC7942_1982, SYNPCC7942_2234, SYNPCC7942_0413, SYNPCC7942_1345, SYNPCC7942_1346, SYNPCC7942_1180, SYNPCC7942_1415, SYNPCC7942_1343, SYNPCC7942_1976, SYNPCC7942_1977, SYNPCC7942_2092, SYNPCC7942_2091, SYNPCC7942_2093, SYNPCC7942_2094, HS08459, HS11253, HS09641, HS03332, HS03864, HS07258, HS09799, HS09048, G66-32694, HS08339, HS00422, HS00036, HS00035, HS00034, HS00033, HS00032, HS00031, HS00030, HS00112, HS05364, HS03370, HS16402, HS05385, HS06589, HS04297, HS09632, HS00037, HS05206, G66-33023, HS10204, HS05539, HS04875, HS14193, HS06786, HS07466, HS09335, HS01908, HS09208, HS06175, HS00843, HS04271, HS01679, HS09306, HS03223, HS07729, EG12083, EG12084, EG12086, EG11774, EG12087, EG12089, EG12093, EG11773, EG12092, EG12091, EG12090, EG12088, EG12082, HS10326, EG12183, EG12414, EG12415, EG12416, EG10642, EG12153, BSU35710, BSU35700, G185E-5445, G-44675, BSU38530, G-44692, G-44722, BSU38510